One subsystem of 2807625.3 (emmamglass/PATHGENN), a genome-scale metabolic model of Staphylococcus sp. SM3655: 13 reactions and 11 genes.
The model file names no subsystems; reactions are grouped by the subsystem or pathway that their identifiers have in BiGG, VMH, KEGG or MetaCyc, so a group may be only a fragment of its pathway.
The model names genes by KEGG entries, such as lpil:LIP_0154. These are probably homologs, not this organism's own genes.

reaction | equation | compartment | EC | gene rule | PMID
5-Formyltetrahydrofolate Cyclo-Ligase | 5-Formyltetrahydrofolate + ATP → ADP + Phosphate + 5-10-Methenyltetrahydrofolate | cytosol | 6.3.3.2 | lpil:LIP_0154 or rum:CK1_06990 or sav:SAV1550 | -
Methenyltetrahydrofolate Cyclohydrolase | 10-Formyltetrahydrofolate + H+ ⇌ 5-10-Methenyltetrahydrofolate + H2O | cytosol | 3.5.4.9 | sam:MW0946 | -
Methylenetetrahydrofolate Dehydrogenase (Nadp+) | NADPH + 5-10-Methenyltetrahydrofolate ⇌ 5-10-Methylenetetrahydrofolate + NADP | cytosol | 1.5.1.5 | sam:MW0946 | -
N2-Formyl-N1-(5-phospho-D-ribosyl)glycinamide formyltransferase | N-Formyl-GAR + 2 H+ + Tetrahydrofolate ⇌ H2O + 5-10-Methenyltetrahydrofolate + GAR | cytosol | 2.1.2.2 | sau:SA0924 | -
RXN-6321 | H+ + 5-Formyltetrahydrofolate → H2O + 5-10-Methenyltetrahydrofolate | cytosol | 2.1.2.10 | sau:SA1367 | -
Formate--Tetrahydrofolate Ligase | ATP + Formate + Tetrahydrofolate ⇌ ADP + Phosphate + 10-Formyltetrahydrofolate | cytosol | 6.3.4.3 | sao:SAOUHSC_01845 | -
10-Formyltetrahydrofolate:L-methionyl-tRNA N-formyltransferase | L-Methionyl-tRNA + 10-Formyltetrahydrofolate ⇌ N-Formylmethionyl-tRNA + H+ + Tetrahydrofolate | cytosol | 2.1.2.9 | sau:SA1059 or esi:Exig_1926 or eat:EAT1b_2867 | -
5,6,7,8-Tetrahydrofolate:Nadp+ Oxidoreductase | Folate + 2 NADPH + 2 H+ ⇌ 2 NADP + Tetrahydrofolate | cytosol | 1.5.1.3 | sau:SA1259 | -
5,6,7,8-tetrahydrofolate:NADP+ oxidoreductase | NADP + Tetrahydrofolate ⇌ NADPH + H+ + Dihydrofolate | cytosol | 1.5.1.3 | sau:SA1259 | -
Dihydrofolate:NAD+ oxidoreductase | NAD + Dihydrofolate ⇌ NADH + H+ + Folate | cytosol | 1.5.1.3 | sau:SA1259 | -
5,6,7,8-Tetrahydrofolate:NAD+ oxidoreductase | 2 NAD + Tetrahydrofolate ⇌ 2 NADH + 2 H+ + Folate | cytosol | 1.5.1.3 | sau:SA1259 | -
Dihydrofolate:NADP+ oxidoreductase | NADP + Dihydrofolate ⇌ NADPH + H+ + Folate | cytosol | 1.5.1.3 | sau:SA1259 | -
5,6,7,8-Tetrahydrofolate:NAD+ oxidoreductase | NADH + H+ + Dihydrofolate ⇌ NAD + Tetrahydrofolate | cytosol | 1.5.1.3 | sau:SA1259 | -

Genes: sam:MW0946, lpil:LIP_0154, rum:CK1_06990, sav:SAV1550, sao:SAOUHSC_01845, sau:SA0924, sau:SA1367, sau:SA1059, esi:Exig_1926, eat:EAT1b_2867, sau:SA1259

Subsystem: One carbon pool by folate